Membrane bioenergetics in an organism or community that the file does not name
Subsystem of P3_C4 (Mvgnu/glyclact), a genome-scale metabolic model of an organism or community that the file does not name. It holds 6 reactions and 20 genes.
The model file names no subsystems; reactions are grouped by the subsystem or pathway that their identifiers have in BiGG, VMH, KEGG or MetaCyc, so a group may be only a fragment of its pathway.

reaction | equation | compartment | EC | gene rule | PMID
FMN reductase  NADPH dependent | FMN C17H19N4O9P + H+ + NADPH -> Flavin mononucleotide reduced C17H21N4O9P + NADP+ | cytosol | - | ACBEEBDG_00627 | -
Heme O synthase | Farnesyl diphosphate + H2O + Protoheme -> Heme O C49H56FeN4O5 + Diphosphate | cytosol | 2.5.1.- | ACBEEBDG_01115 | -
Menaquinol oxidase  71 protons | 2 H+ [cytosol] + Menaquinol 7 [cytosol] + 0.5 O2 [cytosol] -> H2O [cytosol] + 2 H+ [extracellular space] + Menaquinone 7 [cytosol] | several | - | ACBEEBDG_01152 or ACBEEBDG_06962 or (ACBEEBDG_02556 and ACBEEBDG_02557) or (ACBEEBDG_05970 and ACBEEBDG_05971) or (ACBEEBDG_05972 and ACBEEBDG_05973) | -
NADH dehydrogenase  Menaquinone 7  no proton | H+ + Menaquinone 7 + NADH -> Menaquinol 7 + NAD+ | cytosol | - | ACBEEBDG_02085 or ACBEEBDG_02689 or ACBEEBDG_02818 or ACBEEBDG_02832 or ACBEEBDG_06936 | -
Menauinol oxidase  72 protons | 4 H+ [cytosol] + Menaquinol 7 [cytosol] + 0.5 O2 [cytosol] -> H2O [cytosol] + 4 H+ [extracellular space] + Menaquinone 7 [cytosol] | several | - | ACBEEBDG_04518 and ACBEEBDG_04519 and ACBEEBDG_04520 and ACBEEBDG_04521 | -
Nitrate reductase | 2 H+ [cytosol] + Menaquinol 7 [cytosol] + Nitrate [cytosol] -> H2O [cytosol] + 2 H+ [extracellular space] + Menaquinone 7 [cytosol] + Nitrite [cytosol] | several | - | ACBEEBDG_06526 | -